One subsystem of AGORA2 Enterococcus faecalis SS 7, a genome-scale metabolic model of Enterococcus faecalis SS 7, version 2.01: 155 reactions and 22 genes.

1. 14-methyl-hexa-decanoyl-ACP[acyl-carrier-protein] transferase, EC 2.3.1.180
   14-methyl-hexa-decanoyl-ACP + CoA ⇌ acyl carrier protein + fa12coa,Anteiso-C17:0 CoA Anteisoheptadecanoyl-CoA  (cytosol)
   Genes: WO3_RS15555

2. 2-methylbutanoyl-CoA[acyl-carrier-protein] transferase, EC 2.3.1.180
   2-methylbutanoyl-CoA(4-) + acyl carrier protein ⇌ 2-methylbutanoyl-ACP,2-methylbutyryl-ACP + CoA  (cytosol)
   Genes: WO3_RS15555

3. 12-methyl-tetra-decanoyl-ACP[acyl-carrier-protein] transferase, EC 2.3.1.180
   12-methyl-tetra-decanoyl-ACP + CoA ⇌ acyl carrier protein + fa4coa,Anteiso-C15:0 CoA Anteisopentadecanoyl-CoA  (cytosol)
   Genes: WO3_RS15555

4. 2-methylpropionyl-CoA[acyl-carrier-protein] transferase, EC 2.3.1.180
   acyl carrier protein + isobutyryl-CoA(4-) ⇌ 2-methylpropionyl-ACP,isobutyryl-ACP + CoA  (cytosol)
   Genes: WO3_RS15555

5. 14-methyl-pentadecanoyl-ACP[acyl-carrier-protein] transferase, EC 2.3.1.180
   14-methyl-pentadecanoyl-ACP + CoA ⇌ acyl carrier protein + fa6coa,Iso-C16:0 CoA Isohexadecanoyl-CoA  (cytosol)
   Genes: WO3_RS15555

6. 15-methyl-hexa-decanoyl-ACP[acyl-carrier-protein] transferase, EC 2.3.1.180
   15-methyl-hexa-decanoyl-ACP + CoA ⇌ acyl carrier protein + fa11coa, Iso-C17:0 CoA Isoheptadecanoyl-CoA  (cytosol)
   Genes: WO3_RS15555

7. 13-methyl-tetra-decanoyl-ACP[acyl-carrier-protein] transferase, EC 2.3.1.180
   13-methyl-tetra-decanoyl-ACP + CoA ⇌ acyl carrier protein + fa3coa,Iso-C15:0 CoA Isopentadecanoyl-CoA  (cytosol)
   Genes: WO3_RS15555

8. 12-methyl-tridecanoyl-ACP[acyl-carrier-protein] transferase, EC 2.3.1.180
   12-methyl-tridecanoyl-ACP + CoA ⇌ acyl carrier protein + fa1coa,Iso-C14:0 CoA Isotetradecanoyl-CoA  (cytosol)
   Genes: WO3_RS15555

9. 3-methylbutanoyl-CoA[acyl-carrier-protein] transferase, EC 2.3.1.180
   acyl carrier protein + Isovaleryl-CoA ⇌ 3-methylbutanoyl-ACP,isovaleryl-ACP + CoA  (cytosol)
   Genes: WO3_RS15555

10. hexadecanoyl-ACP[acyl-carrier-protein] transferase, EC 2.3.1.180
   CoA + Palmitoyl-ACP (n-C16:0ACP) ⇌ acyl carrier protein + Palmitoyl-CoA (n-C16:0CoA)  (cytosol)
   Genes: WO3_RS15555

11. stearyl-ACP[acyl-carrier-protein] transferase, EC 2.3.1.180
   CoA + Octadecanoyl-ACP (n-C18:0ACP) ⇌ acyl carrier protein + Stearoyl-CoA (n-C18:0CoA)  (cytosol)
   Genes: WO3_RS15555

12. tetradecanoyl-ACP[acyl-carrier-protein] transferase, EC 2.3.1.180
   CoA + Myristoyl-ACP (n-C14:0ACP) ⇌ acyl carrier protein + Tetradecanoyl-CoA (n-C14:0CoA)  (cytosol)
   Genes: WO3_RS15555

13. myristoyl-1-acylglycerol-3-phosphate O-acyltransferase, EC 2.3.1.51
   1-tetradecanoyl-sn-glycerol 3-phosphate + Tetradecanoyl-CoA (n-C14:0CoA) → CoA + 1,2-ditetradecanoyl-sn-glycerol 3-phosphate  (cytosol)
   Genes: WO3_RS14895

14. CDP-diacylglycerol synthetase (n-C14:0), EC 2.7.7.41
   CTP + H+ + 1,2-ditetradecanoyl-sn-glycerol 3-phosphate → CDP-1,2-ditetradecanoylglycerol + Diphosphate  (cytosol)
   Genes: WO3_RS14145

15. Phosphatidylglycerol synthase (n-C14:0), EC 2.7.8.5
   CDP-1,2-ditetradecanoylglycerol + Glycerol 3-phosphate → CMP + H+ + Phosphatidylglycerophosphate (ditetradecanoyl, n-C14:0)  (cytosol)
   Genes: WO3_RS17095

16. stearoyl-1-acylglycerol-3-phosphate O-acyltransferase, EC 2.3.1.51
   1-octadecanoyl-sn-glycerol 3-phosphate + Stearoyl-CoA (n-C18:0CoA) → CoA + 1,2-dioctadecanoyl-sn-glycerol 3-phosphate  (cytosol)
   Genes: WO3_RS14895

17. CDP-diacylglycerol synthetase (n-C18:0), EC 2.7.7.41
   CTP + H+ + 1,2-dioctadecanoyl-sn-glycerol 3-phosphate → CDP-1,2-dioctadecanoylglycerol + Diphosphate  (cytosol)
   Genes: WO3_RS14145

18. Phosphatidylglycerol synthase (n-C18:0), EC 2.7.8.5
   CDP-1,2-dioctadecanoylglycerol + Glycerol 3-phosphate → CMP + H+ + Phosphatidylglycerophosphate (dioctadecanoyl, n-C18:0)  (cytosol)
   Genes: WO3_RS17095

19. phosphatidylglycerol phosphate phosphatase (n-C18:0), EC 3.1.3.27
   H2O + Phosphatidylglycerophosphate (dioctadecanoyl, n-C18:0) → Phosphatidylglycerol (dioctadecanoyl, n-C18:0) + phosphate  (cytosol)

20. stearoyl-cardiolipin synthase, EC 2.7.8.-
   2 Phosphatidylglycerol (dioctadecanoyl, n-C18:0) ⇌ cardiolipin (tetraoctadecanoyl, n-C18:0) + Glycerol  (cytosol)
   Genes: WO3_RS10870 or WO3_RS06180

21. myristoyl-cardiolipin synthase, EC 2.7.8.-
   2 Phosphatidylglycerol (ditetradecanoyl, n-C14:0) ⇌ cardiolipin (tetratetradecanoyl, n-C14:0) + Glycerol  (cytosol)
   Genes: WO3_RS06180 or WO3_RS10870

22. palmitoyl-cardiolipin synthase, EC 2.7.8.-
   2 Phosphatidylglycerol (dihexadecanoyl, n-C16:0) ⇌ cardiolipin (tetrahexadecanoyl, n-C16:0) + Glycerol  (cytosol)
   Genes: WO3_RS10870 or WO3_RS06180

23. anteisopentadecanoyl-cardiolipin synthase, EC 2.7.8.-
   2 Phosphatidylglycerol (12-methyl-tetradecanoyl, anteiso-C15) ⇌ cardiolipin (12-methyl-tetradecanoyl, anteiso-C15) + Glycerol  (cytosol)
   Genes: WO3_RS10870 or WO3_RS06180

24. anteisoheptadecanoyl-cardiolipin synthase, EC 2.7.8.-
   2 Phosphatidylglycerol (14-methyl-hexadecanoyl, anteiso-C17) ⇌ cardiolipin (14-methyl-hexadecanoyl, anteiso-C17) + Glycerol  (cytosol)
   Genes: WO3_RS10870 or WO3_RS06180

25. isotetradecanoyl-cardiolipin synthase, EC 2.7.8.-
   2 Phosphatidylglycerol (12-methyltridecanoyl, iso-C14) ⇌ cardiolipin (12-methyl-tridecanoyl, iso-C14) + Glycerol  (cytosol)
   Genes: WO3_RS10870 or WO3_RS06180

26. isopentadecanoyl-cardiolipin synthase, EC 2.7.8.-
   2 Phosphatidylglycerol (13-methyltetradecanoyl, iso-C15) ⇌ cardiolipin (13-methyl-tetradecanoyl, iso-C15) + Glycerol  (cytosol)
   Genes: WO3_RS06180 or WO3_RS10870

27. isohexadecanoyl-cardiolipin synthase, EC 2.7.8.-
   2 Phosphatidylglycerol (14-methylpentadecanoyl, iso-C16) ⇌ cardiolipin (14-methyl-pentadecanoyl, iso-C16) + Glycerol  (cytosol)
   Genes: WO3_RS10870 or WO3_RS06180

28. isoheptadecanoyl-cardiolipin synthase, EC 2.7.8.-
   2 Phosphatidylglycerol (15-methyl-hexadecanoyl, iso-C17) ⇌ cardiolipin (15-methyl-hexadecanoyl, iso-C17) + Glycerol  (cytosol)
   Genes: WO3_RS06180 or WO3_RS10870

29. Glycerol dehydrogenase, EC 1.1.1.6
   Glycerol + NAD+ → glycerone + H+ + NADH  (cytosol)
   Genes: WO3_RS17065 or WO3_RS09930 or WO3_RS07560

30. Glycerol Kinase, EC 2.7.1.30
   ATP + Glycerol → ADP + Glycerol 3-phosphate + H+  (cytosol)
   Genes: WO3_RS12090

31. glycerol-3-phosphate acyltransferase (C12:0), EC 2.3.1.15
   Dodecanoyl-ACP (n-C12:0ACP) + Glycerol 3-phosphate → 1-acyl-sn-glycerol 3-phosphate(2-) + acyl carrier protein  (cytosol)
   Genes: unknown gene and WO3_RS16905

32. 1-tetradecanoyl-sn-glycerol 3-phosphate O-acyltransferase (n-C12:0), EC 2.3.1.51
   1-acyl-sn-glycerol 3-phosphate(2-) + Dodecanoyl-ACP (n-C12:0ACP) → acyl carrier protein + 1,2-didodecanoyl-sn-glycerol 3-phosphate  (cytosol)
   Genes: WO3_RS14895

33. CDP-diacylglycerol synthetase (n-C12:0), EC 2.7.7.41
   CTP + H+ + 1,2-didodecanoyl-sn-glycerol 3-phosphate → CDP-1,2-didodecanoylglycerol + Diphosphate  (cytosol)
   Genes: WO3_RS14145

34. Phosphatidylglycerol synthase (n-C12:0), EC 2.7.8.5
   CDP-1,2-didodecanoylglycerol + Glycerol 3-phosphate → CMP + H+ + Phosphatidylglycerophosphate (didodecanoyl, n-C12:0)  (cytosol)
   Genes: WO3_RS17095

35. Lysophospholipase L1 (2-acylglycerophosphotidate, n-C12:0), EC 3.1.1.5
   1-acyl-sn-glycerol 3-phosphate(2-) + H2O → laurate + Glycerol 3-phosphate + H+  (cytosol)
   Genes: WO3_RS04235 or WO3_RS05945

36. glycerol-3-phosphate acyltransferase (C14:0), EC 2.3.1.15
   Glycerol 3-phosphate + Myristoyl-ACP (n-C14:0ACP) → 1-tetradecanoyl-sn-glycerol 3-phosphate + acyl carrier protein  (cytosol)
   Genes: unknown gene and WO3_RS16905

37. 1-tetradecanoyl-sn-glycerol 3-phosphate O-acyltransferase (n-C14:0), EC 2.3.1.51
   1-tetradecanoyl-sn-glycerol 3-phosphate + Myristoyl-ACP (n-C14:0ACP) → acyl carrier protein + 1,2-ditetradecanoyl-sn-glycerol 3-phosphate  (cytosol)
   Genes: WO3_RS14895

38. Lysophospholipase L1 (2-acylglycerophosphotidate, n-C14:0), EC 3.1.1.5
   1-tetradecanoyl-sn-glycerol 3-phosphate + H2O → Glycerol 3-phosphate + H+ + tetradecanoate (n-C14:0)  (cytosol)
   Genes: WO3_RS05945 or WO3_RS04235

39. glycerol-3-phosphate acyltransferase (C14:1), EC 2.3.1.15
   Glycerol 3-phosphate + cis-tetradec-7-enoyl-[acyl-carrier protein] (n-C14:1) → 1-tetradec-7-enoyl-sn-glycerol 3-phosphate + acyl carrier protein  (cytosol)
   Genes: unknown gene and WO3_RS16905

40. 1-tetradec-7-enoyl-sn-glycerol 3-phosphate O-acyltransferase (n-C14:1), EC 2.3.1.51
   1-tetradec-7-enoyl-sn-glycerol 3-phosphate + cis-tetradec-7-enoyl-[acyl-carrier protein] (n-C14:1) → acyl carrier protein + 1,2-ditetradec-7-enoyl-sn-glycerol 3-phosphate  (cytosol)
   Genes: WO3_RS14895

41. CDP-diacylglycerol synthetase (n-C14:1), EC 2.7.7.41
   CTP + H+ + 1,2-ditetradec-7-enoyl-sn-glycerol 3-phosphate → CDP-1,2-ditetradec-7-enoylglycerol + Diphosphate  (cytosol)
   Genes: WO3_RS14145

42. Phosphatidylglycerol synthase (n-C14:1), EC 2.7.8.5
   CDP-1,2-ditetradec-7-enoylglycerol + Glycerol 3-phosphate → CMP + H+ + Phosphatidylglycerophosphate (ditetradec-7-enoyl, n-C14:1)  (cytosol)
   Genes: WO3_RS17095

43. Lysophospholipase L1 (2-acylglycerophosphotidate, n-C14:1), EC 3.1.1.5
   1-tetradec-7-enoyl-sn-glycerol 3-phosphate + H2O → Glycerol 3-phosphate + H+ + tetradecenoate (n-C14:1)  (cytosol)
   Genes: WO3_RS04235 or WO3_RS05945

44. glycerol-3-phosphate acyltransferase (C16:0), EC 2.3.1.15
   Glycerol 3-phosphate + Palmitoyl-ACP (n-C16:0ACP) → 1-hexadecanoyl-sn-glycerol 3-phosphate + acyl carrier protein  (cytosol)
   Genes: WO3_RS16905 and unknown gene

45. palmitoyl-1-acylglycerol-3-phosphate O-acyltransferase, EC 2.3.1.51
   1-hexadecanoyl-sn-glycerol 3-phosphate + Palmitoyl-CoA (n-C16:0CoA) → CoA + 1,2-dihexadecanoyl-sn-glycerol 3-phosphate  (cytosol)
   Genes: WO3_RS14895

46. CDP-diacylglycerol synthetase (n-C16:0), EC 2.7.7.41
   CTP + H+ + 1,2-dihexadecanoyl-sn-glycerol 3-phosphate → CDP-1,2-dihexadecanoylglycerol + Diphosphate  (cytosol)
   Genes: WO3_RS14145

47. Phosphatidylglycerol synthase (n-C16:0), EC 2.7.8.5
   CDP-1,2-dihexadecanoylglycerol + Glycerol 3-phosphate → CMP + H+ + Phosphatidylglycerophosphate (dihexadecanoyl, n-C16:0)  (cytosol)
   Genes: WO3_RS17095

48. 1-hexadecanoyl-sn-glycerol 3-phosphate O-acyltransferase (n-C16:0), EC 2.3.1.51
   1-hexadecanoyl-sn-glycerol 3-phosphate + Palmitoyl-ACP (n-C16:0ACP) → acyl carrier protein + 1,2-dihexadecanoyl-sn-glycerol 3-phosphate  (cytosol)
   Genes: WO3_RS14895

49. Lysophospholipase L1 (2-acylglycerophosphotidate, n-C16:0), EC 3.1.1.5
   1-hexadecanoyl-sn-glycerol 3-phosphate + H2O → Glycerol 3-phosphate + H+ + Hexadecanoate (n-C16:0)  (cytosol)
   Genes: WO3_RS05945 or WO3_RS04235

50. glycerol-3-phosphate acyltransferase (C16:1), EC 2.3.1.15
   Glycerol 3-phosphate + cis-hexadec-9-enoyl-[acyl-carrier protein] (n-C16:1) → 1-hexadec-9-enoyl-sn-glycerol 3-phosphate + acyl carrier protein  (cytosol)
   Genes: unknown gene and WO3_RS16905

51. 1-hexadec-7-enoyl-sn-glycerol 3-phosphate O-acyltransferase (n-C16:1), EC 2.3.1.51
   1-hexadec-9-enoyl-sn-glycerol 3-phosphate + cis-hexadec-9-enoyl-[acyl-carrier protein] (n-C16:1) → acyl carrier protein + 1,2-dihexadec-9-enoyl-sn-glycerol 3-phosphate  (cytosol)
   Genes: WO3_RS14895

52. CDP-diacylglycerol synthetase (n-C16:1), EC 2.7.7.41
   CTP + H+ + 1,2-dihexadec-9-enoyl-sn-glycerol 3-phosphate → CDP-1,2-dihexadec-9-enoylglycerol + Diphosphate  (cytosol)
   Genes: WO3_RS14145

53. Phosphatidylglycerol synthase (n-C16:1), EC 2.7.8.5
   CDP-1,2-dihexadec-9-enoylglycerol + Glycerol 3-phosphate → CMP + H+ + Phosphatidylglycerophosphate (dihexadec-9-enoyl, n-C16:1)  (cytosol)
   Genes: WO3_RS17095

54. Lysophospholipase L1 (2-acylglycerophosphotidate, n-C16:1), EC 3.1.1.5
   1-hexadec-9-enoyl-sn-glycerol 3-phosphate + H2O → Glycerol 3-phosphate + H+ + Hexadecenoate (n-C16:1)  (cytosol)
   Genes: WO3_RS05945 or WO3_RS04235

55. glycerol-3-phosphate acyltransferase (C18:0), EC 2.3.1.15
   Glycerol 3-phosphate + Octadecanoyl-ACP (n-C18:0ACP) → 1-octadecanoyl-sn-glycerol 3-phosphate + acyl carrier protein  (cytosol)
   Genes: WO3_RS16905 and unknown gene

56. 1-octadecanoyl-sn-glycerol 3-phosphate O-acyltransferase (n-C18:0), EC 2.3.1.51
   1-octadecanoyl-sn-glycerol 3-phosphate + Octadecanoyl-ACP (n-C18:0ACP) → acyl carrier protein + 1,2-dioctadecanoyl-sn-glycerol 3-phosphate  (cytosol)
   Genes: WO3_RS14895

57. Phosphatidate phosphatase (n-C18:0), EC 3.1.3.4
   H2O + 1,2-dioctadecanoyl-sn-glycerol 3-phosphate → 1,2-Diacyl-sn-glycerol (dioctadecanoyl, n-C18:0) + phosphate  (cytosol)

58. diacylglycerol kinase (n-C18:0), EC 2.7.1.107
   1,2-Diacyl-sn-glycerol (dioctadecanoyl, n-C18:0) + ATP → ADP + H+ + 1,2-dioctadecanoyl-sn-glycerol 3-phosphate  (cytosol)
   Genes: WO3_RS13740

59. Lysophospholipase L1 (2-acylglycerophosphotidate, n-C18:0), EC 3.1.1.5
   1-octadecanoyl-sn-glycerol 3-phosphate + H2O → Glycerol 3-phosphate + H+ + octadecanoate (n-C18:0)  (cytosol)
   Genes: WO3_RS04235 or WO3_RS05945

60. glycerol-3-phosphate acyltransferase (C18:1), EC 2.3.1.15
   Glycerol 3-phosphate + cis-octadec-11-enoyl-[acyl-carrier protein] (n-C18:1) → 1-octadec-11-enoyl-sn-glycerol 3-phosphate + acyl carrier protein  (cytosol)
   Genes: unknown gene and WO3_RS16905

61. 1-octadec-7-enoyl-sn-glycerol 3-phosphate O-acyltransferase (n-C18:1), EC 2.3.1.51
   1-octadec-11-enoyl-sn-glycerol 3-phosphate + cis-octadec-11-enoyl-[acyl-carrier protein] (n-C18:1) → acyl carrier protein + 1,2-dioctadec-11-enoyl-sn-glycerol 3-phosphate  (cytosol)
   Genes: WO3_RS14895

62. CDP-diacylglycerol synthetase (n-C18:1), EC 2.7.7.41
   CTP + H+ + 1,2-dioctadec-11-enoyl-sn-glycerol 3-phosphate → CDP-1,2-dioctadec-11-enoylglycerol + Diphosphate  (cytosol)
   Genes: WO3_RS14145

63. Phosphatidylglycerol synthase (n-C18:1), EC 2.7.8.5
   CDP-1,2-dioctadec-11-enoylglycerol + Glycerol 3-phosphate → CMP + H+ + Phosphatidylglycerophosphate (dioctadec-11-enoyl, n-C18:1)  (cytosol)
   Genes: WO3_RS17095

64. Lysophospholipase L1 (2-acylglycerophosphotidate, n-C18:1), EC 3.1.1.5
   1-octadec-11-enoyl-sn-glycerol 3-phosphate + H2O → Glycerol 3-phosphate + H+ + octadecenoate (n-C18:1)  (cytosol)
   Genes: WO3_RS04235 or WO3_RS05945

65. anteisopentadecanoyl-glycerol-3-phosphate O-acyltransferase, EC 2.3.1.15
   fa4coa,Anteiso-C15:0 CoA Anteisopentadecanoyl-CoA + Glycerol 3-phosphate + H+ → 1-anteisopentadecanoyl-sn-glycerol 3-phosphate (12-methyl-tetradecanoyl, anteiso-C15) + CoA  (cytosol)
   Genes: unknown gene and WO3_RS16905

66. anteisopentadecanoyl-1-acylglycerol-3-phosphate O-acyltransferase, EC 2.3.1.51
   1-anteisopentadecanoyl-sn-glycerol 3-phosphate (12-methyl-tetradecanoyl, anteiso-C15) + fa4coa,Anteiso-C15:0 CoA Anteisopentadecanoyl-CoA → CoA + H+ + 1,2-dianteisopentadecanoyl-sn-glycerol 3-phosphate (12-methyl-tetradecanoyl, anteiso-C15)  (cytosol)
   Genes: WO3_RS14895

67. anteisopentadecanoyl-phosphatidate cytidylyltransferase, EC 2.7.7.41
   CTP + H+ + 1,2-dianteisopentadecanoyl-sn-glycerol 3-phosphate (12-methyl-tetradecanoyl, anteiso-C15) → CDP-1,2-dianteisopentadecanoylglycerol (12-methyl-tetradecanoyl, anteiso-C15) + Diphosphate  (cytosol)
   Genes: WO3_RS14145

68. anteisopentadecanoyl-CDPdiacylglycerolsn-glycerol-3-phosphate 3-phosphatidyltransferase, EC 2.7.8.5
   CDP-1,2-dianteisopentadecanoylglycerol (12-methyl-tetradecanoyl, anteiso-C15) + Glycerol 3-phosphate → CMP + H+ + Phosphatidylglycerophosphate (12-methyl-tetradecanoyl, anteiso-C15)  (cytosol)
   Genes: WO3_RS17095

69. anteisoheptadecanoyl-glycerol-3-phosphate O-acyltransferase, EC 2.3.1.15
   fa12coa,Anteiso-C17:0 CoA Anteisoheptadecanoyl-CoA + Glycerol 3-phosphate → 1-anteisoheptadecanoyl-sn-glycerol 3-phosphate (14-methyl-hexadecanoyl, anteiso-C17) + CoA  (cytosol)
   Genes: unknown gene and WO3_RS16905

70. anteisoheptadecanoyl-1-acylglycerol-3-phosphate O-acyltransferase, EC 2.3.1.51
   1-anteisoheptadecanoyl-sn-glycerol 3-phosphate (14-methyl-hexadecanoyl, anteiso-C17) + fa12coa,Anteiso-C17:0 CoA Anteisoheptadecanoyl-CoA → CoA + 1,2-dianteisoheptadecanoyl-sn-glycerol 3-phosphate (14-methyl-hexadecanoyl, anteiso-C17)  (cytosol)
   Genes: WO3_RS14895

71. anteisoheptadecanoyl-phosphatidate cytidylyltransferase, EC 2.7.7.41
   CTP + H+ + 1,2-dianteisoheptadecanoyl-sn-glycerol 3-phosphate (14-methyl-hexadecanoyl, anteiso-C17) → CDP-1,2-dianteisoheptadecanoylglycerol (14-methyl-hexadecanoyl, anteiso-C17) + Diphosphate  (cytosol)
   Genes: WO3_RS14145

72. anteisoheptadecanoyl-CDPdiacylglycerolsn-glycerol-3-phosphate 3-phosphatidyltransferase, EC 2.7.8.5
   CDP-1,2-dianteisoheptadecanoylglycerol (14-methyl-hexadecanoyl, anteiso-C17) + Glycerol 3-phosphate → CMP + H+ + Phosphatidylglycerophosphate (14-methyl-hexadecanoyl, anteiso-C17)  (cytosol)
   Genes: WO3_RS17095

73. anteisoheptadecanoyl-Phosphatidylglycerophosphate phosphohydrolase, EC 3.1.3.27
   H2O + Phosphatidylglycerophosphate (14-methyl-hexadecanoyl, anteiso-C17) → Phosphatidylglycerol (14-methyl-hexadecanoyl, anteiso-C17) + phosphate  (cytosol)

74. anteisoheptadecanoyl-CDPdiacylglycerol-serine O-phosphatidyltransferase, EC 2.7.8.8
   CDP-1,2-dianteisoheptadecanoylglycerol (14-methyl-hexadecanoyl, anteiso-C17) + L-serine → CMP + H+ + Phosphatidylserine (14-methyl-hexadecanoyl, anteiso-C17)  (cytosol)

75. anteisoheptadecanoyl-phosphatidylserine decarboxylase, EC 4.1.1.65
   H+ + Phosphatidylserine (14-methyl-hexadecanoyl, anteiso-C17) → CO2 + Phosphatidylethanolamine (14-methyl-hexadecanoyl, anteiso-C17)  (cytosol)

76. anteisoheptadecanoyl-phosphatidic acid phosphatase, EC 3.1.3.4
   H2O + 1,2-dianteisoheptadecanoyl-sn-glycerol 3-phosphate (14-methyl-hexadecanoyl, anteiso-C17) → 1,2-Dianteisoheptadecanoyl-sn-glycerol + phosphate  (cytosol)

77. anteisoheptadecanoyl-UDP-glucosyltransferase (monoglucosyl)
   1,2-Dianteisoheptadecanoyl-sn-glycerol + UDPglucose ⇌ H+ + Monoglucosyl-1,2 dianteisoheptadecanoylglycerol + UDP  (cytosol)

78. anteisoheptadecanoyl-UDP-glucosyltransferase (diglucosyl)
   Monoglucosyl-1,2 dianteisoheptadecanoylglycerol + UDPglucose ⇌ Diglucosyl-1,2 dianteisoheptadecanoylglycerol + H+ + UDP  (cytosol)

79. anteisoheptadecanoyl-Diacylglycerol kinase, EC 2.7.1.107
   1,2-Dianteisoheptadecanoyl-sn-glycerol + ATP → ADP + H+ + 1,2-dianteisoheptadecanoyl-sn-glycerol 3-phosphate (14-methyl-hexadecanoyl, anteiso-C17)  (cytosol)
   Genes: WO3_RS13740

80. isotetradecanoyl-glycerol-3-phosphate O-acyltransferase, EC 2.3.1.15
   Glycerol 3-phosphate + H+ + fa1coa,Iso-C14:0 CoA Isotetradecanoyl-CoA → 1-isotetradecanoyl-sn-glycerol 3-phosphate (12-methyl-tridecanoyl, iso-C14) + CoA  (cytosol)
   Genes: unknown gene and WO3_RS16905

81. isotetradecanoyl-1-acylglycerol-3-phosphate O-acyltransferase, EC 2.3.1.51
   1-isotetradecanoyl-sn-glycerol 3-phosphate (12-methyl-tridecanoyl, iso-C14) + fa1coa,Iso-C14:0 CoA Isotetradecanoyl-CoA → CoA + H+ + 1,2-diisotetradecanoyl-sn-glycerol 3-phosphate (12-methyl-tridecanoyl, iso-C14)  (cytosol)
   Genes: WO3_RS14895

82. isotetradecanoyl-phosphatidate cytidylyltransferase, EC 2.7.7.41
   CTP + H+ + 1,2-diisotetradecanoyl-sn-glycerol 3-phosphate (12-methyl-tridecanoyl, iso-C14) → CDP-1,2-diisotetradecanoylglycerol (12-methyl-tridecanoyl, iso-C14) + Diphosphate  (cytosol)
   Genes: WO3_RS14145

83. isotetradecanoyl-CDPdiacylglycerolsn-glycerol-3-phosphate 3-phosphatidyltransferase, EC 2.7.8.5
   CDP-1,2-diisotetradecanoylglycerol (12-methyl-tridecanoyl, iso-C14) + Glycerol 3-phosphate → CMP + H+ + Phosphatidylglycerophosphate (12-methyltridecanoyl, iso-C14)  (cytosol)
   Genes: WO3_RS17095

84. isopentadecanoyl-glycerol-3-phosphate O-acyltransferase, EC 2.3.1.15
   Glycerol 3-phosphate + H+ + fa3coa,Iso-C15:0 CoA Isopentadecanoyl-CoA → 1-isopentadecanoyl-sn-glycerol 3-phosphate (13-methyl-tetradecanoyl, iso-C15) + CoA  (cytosol)
   Genes: unknown gene and WO3_RS16905

85. isopentadecanoyl-1-acylglycerol-3-phosphate O-acyltransferase, EC 2.3.1.51
   1-isopentadecanoyl-sn-glycerol 3-phosphate (13-methyl-tetradecanoyl, iso-C15) + fa3coa,Iso-C15:0 CoA Isopentadecanoyl-CoA → CoA + H+ + 1,2-diisopentadecanoyl-sn-glycerol 3-phosphate (13-methyl-tetradecanoyl, iso-C15)  (cytosol)
   Genes: WO3_RS14895

86. isopentadecanoyl-phosphatidate cytidylyltransferase, EC 2.7.7.41
   CTP + H+ + 1,2-diisopentadecanoyl-sn-glycerol 3-phosphate (13-methyl-tetradecanoyl, iso-C15) → CDP-1,2-diisopentadecanoylglycerol (13-methyl-tetradecanoyl, iso-C15) + Diphosphate  (cytosol)
   Genes: WO3_RS14145

87. isopentadecanoyl-CDPdiacylglycerolsn-glycerol-3-phosphate 3-phosphatidyltransferase, EC 2.7.8.5
   CDP-1,2-diisopentadecanoylglycerol (13-methyl-tetradecanoyl, iso-C15) + Glycerol 3-phosphate → CMP + H+ + Phosphatidylglycerophosphate (13-methyltetradecanoyl, iso-C15)  (cytosol)
   Genes: WO3_RS17095

88. isohexadecanoyl-glycerol-3-phosphate O-acyltransferase, EC 2.3.1.15
   Glycerol 3-phosphate + H+ + fa6coa,Iso-C16:0 CoA Isohexadecanoyl-CoA → 1-isohexadecanoyl-sn-glycerol 3-phosphate (14-methyl-pentadecanoyl, iso-C16) + CoA  (cytosol)
   Genes: unknown gene and WO3_RS16905

89. isohexadecanoyl-1-acylglycerol-3-phosphate O-acyltransferase, EC 2.3.1.51
   1-isohexadecanoyl-sn-glycerol 3-phosphate (14-methyl-pentadecanoyl, iso-C16) + fa6coa,Iso-C16:0 CoA Isohexadecanoyl-CoA → CoA + H+ + 1,2-diisohexadecanoyl-sn-glycerol 3-phosphate (14-methyl-pentadecanoyl, iso-C16)  (cytosol)
   Genes: WO3_RS14895

90. isohexadecanoyl-phosphatidate cytidylyltransferase, EC 2.7.7.41
   CTP + H+ + 1,2-diisohexadecanoyl-sn-glycerol 3-phosphate (14-methyl-pentadecanoyl, iso-C16) → CDP-1,2-diisohexadecanoylglycerol (14-methyl-pentadecanoyl, iso-C16) + Diphosphate  (cytosol)
   Genes: WO3_RS14145

91. isohexadecanoyl-CDPdiacylglycerolsn-glycerol-3-phosphate 3-phosphatidyltransferase, EC 2.7.8.5
   CDP-1,2-diisohexadecanoylglycerol (14-methyl-pentadecanoyl, iso-C16) + Glycerol 3-phosphate → CMP + H+ + Phosphatidylglycerophosphate (14-methylpentadecanoyl, iso-C16)  (cytosol)
   Genes: WO3_RS17095

92. isoheptadecanoyl-glycerol-3-phosphate O-acyltransferase, EC 2.3.1.15
   Glycerol 3-phosphate + fa11coa, Iso-C17:0 CoA Isoheptadecanoyl-CoA → 1-isoheptadecanoyl-sn-glycerol 3-phosphate (15-methyl-hexadecanoyl, iso-C17) + CoA  (cytosol)
   Genes: WO3_RS16905 and unknown gene

93. isoheptadecanoyl-1-acylglycerol-3-phosphate O-acyltransferase, EC 2.3.1.51
   1-isoheptadecanoyl-sn-glycerol 3-phosphate (15-methyl-hexadecanoyl, iso-C17) + fa11coa, Iso-C17:0 CoA Isoheptadecanoyl-CoA → CoA + 1,2-diisoheptadecanoyl-sn-glycerol 3-phosphate (15-methyl-hexadecanoyl, iso-C17)  (cytosol)
   Genes: WO3_RS14895

94. isoheptadecanoyl-phosphatidate cytidylyltransferase, EC 2.7.7.41
   CTP + H+ + 1,2-diisoheptadecanoyl-sn-glycerol 3-phosphate (15-methyl-hexadecanoyl, iso-C17) → CDP-1,2-diisoheptadecanoylglycerol (15-methyl-hexadecanoyl, iso-C17) + Diphosphate  (cytosol)
   Genes: WO3_RS14145

95. isoheptadecanoyl-CDPdiacylglycerolsn-glycerol-3-phosphate 3-phosphatidyltransferase, EC 2.7.8.5
   CDP-1,2-diisoheptadecanoylglycerol (15-methyl-hexadecanoyl, iso-C17) + Glycerol 3-phosphate → CMP + H+ + Phosphatidylglycerophosphate (15-methyl-hexadecanoyl, iso-C17)  (cytosol)
   Genes: WO3_RS17095

96. isoheptadecanoyl-Phosphatidylglycerophosphate phosphohydrolase, EC 3.1.3.27
   H2O + Phosphatidylglycerophosphate (15-methyl-hexadecanoyl, iso-C17) → Phosphatidylglycerol (15-methyl-hexadecanoyl, iso-C17) + phosphate  (cytosol)

97. isoheptadecanoyl-CDPdiacylglycerol-serine O-phosphatidyltransferase, EC 2.7.8.8
   CDP-1,2-diisoheptadecanoylglycerol (15-methyl-hexadecanoyl, iso-C17) + L-serine → CMP + H+ + Phosphatidylserine (15-methyl-hexadecanoyl, iso-C17)  (cytosol)

98. isoheptadecanoyl-phosphatidylserine decarboxylase, EC 4.1.1.65
   H+ + Phosphatidylserine (15-methyl-hexadecanoyl, iso-C17) → CO2 + Phosphatidylethanolamine (15-methyl-hexadecanoyl, iso-C17)  (cytosol)

99. isoheptadecanoyl-phosphatidic acid phosphatase, EC 3.1.3.4
   H2O + 1,2-diisoheptadecanoyl-sn-glycerol 3-phosphate (15-methyl-hexadecanoyl, iso-C17) → 1,2-Diisoheptadecanoyl-sn-glycerol + phosphate  (cytosol)

100. isoheptadecanoyl-Diacylglycerol kinase, EC 2.7.1.107
   1,2-Diisoheptadecanoyl-sn-glycerol + ATP → ADP + H+ + 1,2-diisoheptadecanoyl-sn-glycerol 3-phosphate (15-methyl-hexadecanoyl, iso-C17)  (cytosol)
   Genes: WO3_RS13740

101. glycerol-3-phosphate cytidylyltransferase, EC 2.7.7.39
   CTP + Glycerol 3-phosphate + H+ → CDPglycerol + Diphosphate  (cytosol)
   Genes: WO3_RS12960 or WO3_RS09030

102. Glycerol-3-Phosphate Dehydrogenase (NAD), EC 1.1.1.94
   Glycerol 3-phosphate + NAD+ ⇌ Dihydroxyacetone phosphate + H+ + NADH  (cytosol)
   Genes: WO3_RS11540

103. Alkaline Phosphatase, EC 3.1.3.1
   Dihydroxyacetone phosphate + H2O → glycerone + phosphate  (cytosol)
   Genes: WO3_RS16200

104. glycerol-3-phosphate dehydrogenase (NADP), EC 1.1.1.94
   Glycerol 3-phosphate + NADP+ → Dihydroxyacetone phosphate + H+ + NADPH  (cytosol)
   Genes: WO3_RS11540

105. glycerol 3 phosphate oxidase, EC 1.1.3.21
   Glycerol 3-phosphate + O2 → Dihydroxyacetone phosphate + Hydrogen peroxide  (cytosol)
   Genes: WO3_RS12085

106. Phosphatidylserine syntase (n-C18:0), EC 2.7.8.8
   CDP-1,2-dioctadecanoylglycerol + L-serine → CMP + H+ + phosphatidylserine (dioctadecanoyl, n-C18:0)  (cytosol)

107. Phosphatidylserine decarboxylase (n-C18:0), EC 4.1.1.65
   H+ + phosphatidylserine (dioctadecanoyl, n-C18:0) → CO2 + phosphatidylethanolamine (dioctadecanoyl, n-C18:0)  (cytosol)

108. diacylglycerol kinase (n-C12:0), EC 2.7.1.107
   1,2-Diacyl-sn-glycerol (didodecanoyl, n-C12:0) + ATP → ADP + H+ + 1,2-didodecanoyl-sn-glycerol 3-phosphate  (cytosol)
   Genes: WO3_RS13740

109. diacylglycerol kinase (n-C14:0), EC 2.7.1.107
   1,2-Diacyl-sn-glycerol (ditetradecanoyl, n-C14:0) + ATP → ADP + H+ + 1,2-ditetradecanoyl-sn-glycerol 3-phosphate  (cytosol)
   Genes: WO3_RS13740

110. diacylglycerol kinase (n-C14:1), EC 2.7.1.107
   1,2-Diacyl-sn-glycerol (ditetradec-7-enoyl, n-C14:1) + ATP → ADP + H+ + 1,2-ditetradec-7-enoyl-sn-glycerol 3-phosphate  (cytosol)
   Genes: WO3_RS13740

111. diacylglycerol kinase (n-C16:0), EC 2.7.1.107
   1,2-Diacyl-sn-glycerol (dihexadecanoyl, n-C16:0) + ATP → ADP + H+ + 1,2-dihexadecanoyl-sn-glycerol 3-phosphate  (cytosol)
   Genes: WO3_RS13740

112. diacylglycerol kinase (n-C16:1), EC 2.7.1.107
   1,2-Diacyl-sn-glycerol (dihexadec-9-enoyl, n-C16:1) + ATP → ADP + H+ + 1,2-dihexadec-9-enoyl-sn-glycerol 3-phosphate  (cytosol)
   Genes: WO3_RS13740

113. diacylglycerol kinase (n-C18:1), EC 2.7.1.107
   1,2-Diacyl-sn-glycerol (dioctadec-11-enoyl, n-C18:1) + ATP → ADP + H+ + 1,2-dioctadec-11-enoyl-sn-glycerol 3-phosphate  (cytosol)
   Genes: WO3_RS13740

114. Glycerophosphodiester Phosphodiesterase (Glycerophosphocholine), EC 3.1.4.2, 3.1.4.46
   sn-Glycero-3-phosphocholine + H2O → Choline + Glycerol 3-phosphate + H+  (cytosol)
   Genes: WO3_RS11995 or WO3_RS06975 or WO3_RS12930

115. anteisopentadecanoyl-Diacylglycerol kinase, EC 2.7.1.107
   1,2-Dianteisopentadecanoyl-sn-glycerol + ATP → ADP + H+ + 1,2-dianteisopentadecanoyl-sn-glycerol 3-phosphate (12-methyl-tetradecanoyl, anteiso-C15)  (cytosol)
   Genes: WO3_RS13740

116. isohexadecanoyl-Diacylglycerol kinase, EC 2.7.1.107
   1,2-Diisohexadecanoyl-sn-glycerol + ATP → ADP + H+ + 1,2-diisohexadecanoyl-sn-glycerol 3-phosphate (14-methyl-pentadecanoyl, iso-C16)  (cytosol)
   Genes: WO3_RS13740

117. isopentadecanoyl-Diacylglycerol kinase, EC 2.7.1.107
   1,2-Diisopentadecanoyl-sn-glycerol + ATP → ADP + H+ + 1,2-diisopentadecanoyl-sn-glycerol 3-phosphate (13-methyl-tetradecanoyl, iso-C15)  (cytosol)
   Genes: WO3_RS13740

118. isotetradecanoyl-Diacylglycerol kinase, EC 2.7.1.107
   1,2-Diisotetradecanoyl-sn-glycerol + ATP → ADP + H+ + 1,2-diisotetradecanoyl-sn-glycerol 3-phosphate (12-methyl-tridecanoyl, iso-C14)  (cytosol)
   Genes: WO3_RS13740

119. Lysophospholipase L1 (2-acylglycerophosphoethanolamine, n-C12:0), EC 3.1.1.5
   1-Acyl-sn-glycero-3-phosphoethanolamine (n-C12:0) + H2O → laurate + sn-Glycero-3-phosphoethanolamine + H+  (cytosol)
   Genes: WO3_RS04235 or WO3_RS05945

120. Glycerophosphodiester phosphodiesterase (Glycerophosphoethanolamine), EC 3.1.4.46
   sn-Glycero-3-phosphoethanolamine + H2O → Ethanolamine + Glycerol 3-phosphate + H+  (cytosol)
   Genes: WO3_RS12930 or WO3_RS11995 or WO3_RS06975

121. Lysophospholipase L1 (2-acylglycerophosphoethanolamine, n-C14:0), EC 3.1.1.5
   1-Acyl-sn-glycero-3-phosphoethanolamine (n-C14:0) + H2O → sn-Glycero-3-phosphoethanolamine + H+ + tetradecanoate (n-C14:0)  (cytosol)
   Genes: WO3_RS04235 or WO3_RS05945

122. Lysophospholipase L1 (2-acylglycerophosphoethanolamine, n-C14:1), EC 3.1.1.5
   1-Acyl-sn-glycero-3-phosphoethanolamine (n-C14:1) + H2O → sn-Glycero-3-phosphoethanolamine + H+ + tetradecenoate (n-C14:1)  (cytosol)
   Genes: WO3_RS04235 or WO3_RS05945

123. Lysophospholipase L1 (2-acylglycerophosphoethanolamine, n-C16:0), EC 3.1.1.5
   1-Acyl-sn-glycero-3-phosphoethanolamine (n-C16:0) + H2O → sn-Glycero-3-phosphoethanolamine + H+ + Hexadecanoate (n-C16:0)  (cytosol)
   Genes: WO3_RS05945 or WO3_RS04235

124. Lysophospholipase L1 (2-acylglycerophosphoethanolamine, n-C16:1), EC 3.1.1.5
   1-Acyl-sn-glycero-3-phosphoethanolamine (n-C16:1) + H2O → sn-Glycero-3-phosphoethanolamine + H+ + Hexadecenoate (n-C16:1)  (cytosol)
   Genes: WO3_RS05945 or WO3_RS04235

125. Lysophospholipase L1 (2-acylglycerophosphoethanolamine, n-C18:0), EC 3.1.1.5
   1-Acyl-sn-glycero-3-phosphoethanolamine (n-C18:0) + H2O → sn-Glycero-3-phosphoethanolamine + H+ + octadecanoate (n-C18:0)  (cytosol)
   Genes: WO3_RS05945 or WO3_RS04235

126. Lysophospholipase L1 (2-acylglycerophosphoethanolamine, n-C18:1), EC 3.1.1.5
   1-Acyl-sn-glycero-3-phosphoethanolamine (n-C18:1) + H2O → sn-Glycero-3-phosphoethanolamine + H+ + octadecenoate (n-C18:1)  (cytosol)
   Genes: WO3_RS05945 or WO3_RS04235

127. Lysophospholipase L1 (2-acylglycerophosphoglycerol, n-C12:0), EC 3.1.1.5
   1-Acyl-sn-glycero-3-phosphoglycerol (n-C12:0) + H2O → laurate + Glycerophosphoglycerol + H+  (cytosol)
   Genes: WO3_RS04235 or WO3_RS05945

128. Glycerophosphodiester phosphodiesterase (Glycerophosphoglycerol), EC 3.1.4.46
   Glycerophosphoglycerol + H2O → Glycerol 3-phosphate + Glycerol + H+  (cytosol)
   Genes: WO3_RS06975 or WO3_RS11995 or WO3_RS12930

129. Lysophospholipase L1 (2-acylglycerophosphoglycerol, n-C14:0), EC 3.1.1.5
   1-Acyl-sn-glycero-3-phosphoglycerol (n-C14:0) + H2O → Glycerophosphoglycerol + H+ + tetradecanoate (n-C14:0)  (cytosol)
   Genes: WO3_RS05945 or WO3_RS04235

130. Lysophospholipase L1 (2-acylglycerophosphoglycerol, n-C14:1), EC 3.1.1.5
   1-Acyl-sn-glycero-3-phosphoglycerol (n-C14:1) + H2O → Glycerophosphoglycerol + H+ + tetradecenoate (n-C14:1)  (cytosol)
   Genes: WO3_RS04235 or WO3_RS05945

131. Lysophospholipase L1 (2-acylglycerophosphoglycerol, n-C16:0), EC 3.1.1.5
   1-Acyl-sn-glycero-3-phosphoglycerol (n-C16:0) + H2O → Glycerophosphoglycerol + H+ + Hexadecanoate (n-C16:0)  (cytosol)
   Genes: WO3_RS04235 or WO3_RS05945

132. Lysophospholipase L1 (2-acylglycerophosphoglycerol, n-C16:1), EC 3.1.1.5
   1-Acyl-sn-glycero-3-phosphoglycerol (n-C16:1) + H2O → Glycerophosphoglycerol + H+ + Hexadecenoate (n-C16:1)  (cytosol)
   Genes: WO3_RS04235 or WO3_RS05945

133. Lysophospholipase L1 (2-acylglycerophosphoglycerol, n-C18:0), EC 3.1.1.5
   1-Acyl-sn-glycero-3-phosphoglycerol (n-C18:0) + H2O → Glycerophosphoglycerol + H+ + octadecanoate (n-C18:0)  (cytosol)
   Genes: WO3_RS05945 or WO3_RS04235

134. Lysophospholipase L1 (2-acylglycerophosphoglycerol, n-C18:1), EC 3.1.1.5
   1-Acyl-sn-glycero-3-phosphoglycerol (n-C18:1) + H2O → Glycerophosphoglycerol + H+ + octadecenoate (n-C18:1)  (cytosol)
   Genes: WO3_RS04235 or WO3_RS05945

135. Lysophospholipase L2 (2-acylglycerophosphotidate, n-C12:0), EC 3.1.1.5
   2-dodecanoyl-sn-glycerol 3-phosphate + H2O → laurate + Glycerol 3-phosphate + 2 H+  (cytosol)
   Genes: WO3_RS05945 or WO3_RS04235

136. Lysophospholipase L2 (2-acylglycerophosphotidate, n-C14:0), EC 3.1.1.5
   2-tetradecanoyl-sn-glycerol 3-phosphate + H2O → Glycerol 3-phosphate + 2 H+ + tetradecanoate (n-C14:0)  (cytosol)
   Genes: WO3_RS04235 or WO3_RS05945

137. Lysophospholipase L2 (2-acylglycerophosphotidate, n-C14:1), EC 3.1.1.5
   2-tetradec-7-enoyl-sn-glycerol 3-phosphate + H2O → Glycerol 3-phosphate + 2 H+ + tetradecenoate (n-C14:1)  (cytosol)
   Genes: WO3_RS05945 or WO3_RS04235

138. Lysophospholipase L2 (2-acylglycerophosphotidate, n-C16:0), EC 3.1.1.5
   2-hexadecanoyl-sn-glycerol 3-phosphate + H2O → Glycerol 3-phosphate + 2 H+ + Hexadecanoate (n-C16:0)  (cytosol)
   Genes: WO3_RS05945 or WO3_RS04235

139. Lysophospholipase L2 (2-acylglycerophosphotidate, n-C16:1), EC 3.1.1.5
   2-hexadec-9-enoyl-sn-glycerol 3-phosphate + H2O → Glycerol 3-phosphate + 2 H+ + Hexadecenoate (n-C16:1)  (cytosol)
   Genes: WO3_RS04235 or WO3_RS05945

140. Lysophospholipase L2 (2-acylglycerophosphotidate, n-C18:0), EC 3.1.1.5
   2-octadecanoyl-sn-glycerol 3-phosphate + H2O → Glycerol 3-phosphate + 2 H+ + octadecanoate (n-C18:0)  (cytosol)
   Genes: WO3_RS05945 or WO3_RS04235

141. Lysophospholipase L2 (2-acylglycerophosphotidate, n-C18:1), EC 3.1.1.5
   2-octadec-11-enoyl-sn-glycerol 3-phosphate + H2O → Glycerol 3-phosphate + 2 H+ + octadecenoate (n-C18:1)  (cytosol)
   Genes: WO3_RS04235 or WO3_RS05945

142. Lysophospholipase L2 (2-acylglycerophosphoethanolamine, n-C12:0), EC 3.1.1.5
   2-Acyl-sn-glycero-3-phosphoethanolamine (n-C12:0) + H2O → laurate + sn-Glycero-3-phosphoethanolamine + H+  (cytosol)
   Genes: WO3_RS04235 or WO3_RS05945

143. Lysophospholipase L2 (2-acylglycerophosphoethanolamine, n-C14:0), EC 3.1.1.5
   2-Acyl-sn-glycero-3-phosphoethanolamine (n-C14:0) + H2O → sn-Glycero-3-phosphoethanolamine + H+ + tetradecanoate (n-C14:0)  (cytosol)
   Genes: WO3_RS05945 or WO3_RS04235

144. Lysophospholipase L2 (2-acylglycerophosphoethanolamine, n-C14:1), EC 3.1.1.5
   2-Acyl-sn-glycero-3-phosphoethanolamine (n-C14:1) + H2O → sn-Glycero-3-phosphoethanolamine + H+ + tetradecenoate (n-C14:1)  (cytosol)
   Genes: WO3_RS04235 or WO3_RS05945

145. Lysophospholipase L2 (2-acylglycerophosphoethanolamine, n-C16:0), EC 3.1.1.5
   2-Acyl-sn-glycero-3-phosphoethanolamine (n-C16:0) + H2O → sn-Glycero-3-phosphoethanolamine + H+ + Hexadecanoate (n-C16:0)  (cytosol)
   Genes: WO3_RS05945 or WO3_RS04235

146. Lysophospholipase L2 (2-acylglycerophosphoethanolamine, n-C16:1), EC 3.1.1.5
   2-Acyl-sn-glycero-3-phosphoethanolamine (n-C16:1) + H2O → sn-Glycero-3-phosphoethanolamine + H+ + Hexadecenoate (n-C16:1)  (cytosol)
   Genes: WO3_RS05945 or WO3_RS04235

147. Lysophospholipase L2 (2-acylglycerophosphoethanolamine, n-C18:0), EC 3.1.1.5
   2-Acyl-sn-glycero-3-phosphoethanolamine (n-C18:0) + H2O → sn-Glycero-3-phosphoethanolamine + H+ + octadecanoate (n-C18:0)  (cytosol)
   Genes: WO3_RS05945 or WO3_RS04235

148. Lysophospholipase L2 (2-acylglycerophosphoethanolamine, n-C18:1), EC 3.1.1.5
   2-Acyl-sn-glycero-3-phosphoethanolamine (n-C18:1) + H2O → sn-Glycero-3-phosphoethanolamine + H+ + octadecenoate (n-C18:1)  (cytosol)
   Genes: WO3_RS04235 or WO3_RS05945

149. Lysophospholipase L2 (2-acylglycerophosphoglycerol, n-C12:0), EC 3.1.1.5
   2-Acyl-sn-glycero-3-phosphoglycerol (n-C12:0) + H2O → laurate + Glycerophosphoglycerol + H+  (cytosol)
   Genes: WO3_RS04235 or WO3_RS05945

150. Lysophospholipase L2 (2-acylglycerophosphoglycerol, n-C14:0), EC 3.1.1.5
   2-Acyl-sn-glycero-3-phosphoglycerol (n-C14:0) + H2O → Glycerophosphoglycerol + H+ + tetradecanoate (n-C14:0)  (cytosol)
   Genes: WO3_RS05945 or WO3_RS04235

151. Lysophospholipase L2 (2-acylglycerophosphoglycerol, n-C14:1), EC 3.1.1.5
   2-Acyl-sn-glycero-3-phosphoglycerol (n-C14:1) + H2O → Glycerophosphoglycerol + H+ + tetradecenoate (n-C14:1)  (cytosol)
   Genes: WO3_RS05945 or WO3_RS04235

152. Lysophospholipase L2 (2-acylglycerophosphoglycerol, n-C16:0), EC 3.1.1.5
   2-Acyl-sn-glycero-3-phosphoglycerol (n-C16:0) + H2O → Glycerophosphoglycerol + H+ + Hexadecanoate (n-C16:0)  (cytosol)
   Genes: WO3_RS05945 or WO3_RS04235

153. Lysophospholipase L2 (2-acylglycerophosphoglycerol, n-C16:1), EC 3.1.1.5
   2-Acyl-sn-glycero-3-phosphoglycerol (n-C16:1) + H2O → Glycerophosphoglycerol + H+ + Hexadecenoate (n-C16:1)  (cytosol)
   Genes: WO3_RS05945 or WO3_RS04235

154. Lysophospholipase L2 (2-acylglycerophosphoglycerol, n-C18:0), EC 3.1.1.5
   2-Acyl-sn-glycero-3-phosphoglycerol (n-C18:0) + H2O → Glycerophosphoglycerol + H+ + octadecanoate (n-C18:0)  (cytosol)
   Genes: WO3_RS05945 or WO3_RS04235

155. Lysophospholipase L2 (2-acylglycerophosphoglycerol, n-C18:1), EC 3.1.1.5
   2-Acyl-sn-glycero-3-phosphoglycerol (n-C18:1) + H2O → Glycerophosphoglycerol + H+ + octadecenoate (n-C18:1)  (cytosol)
   Genes: WO3_RS04235 or WO3_RS05945

Subsystem: Glycerophospholipid metabolism